One subsystem of filtered-Reactions.tbl (DriesClose/Validation-PaRMMoSaHN), a genome-scale metabolic model of an organism or community that the file does not name: 17 reactions and 5 genes.

1. Ethanol:NAD+ oxidoreductase, EC 1.1.1.1
   NAD + Ethanol <=> H+ + NADH + Acetaldehyde  (cytosol)
   Genes: KDHFCO_12640

2. Glycerol:NAD+ oxidoreductase, EC 1.1.1.1
   NAD + Glycerol <=> H+ + NADH + D-Glyceraldehyde  (cytosol)
   Genes: KDHFCO_01455 or KDHFCO_01865 or KDHFCO_06540 or KDHFCO_10675 or KDHFCO_12640

3. Retinol:NAD+ oxidoreductase, EC 1.1.1.1
   NAD + Retinol <=> H+ + NADH + Retinal  (cytosol)
   Genes: KDHFCO_12640

4. Propane-1,3-diol:NAD+ 1-oxidoreductase, EC 1.1.1.1
   H+ + NADH + Propanal <=> NAD + Optal  (cytosol)
   Genes: KDHFCO_12640

5. Phenylethylalcohol:NAD+ oxidoreductase, EC 1.1.1.1
   NAD + 2-phenylethanol <=> H+ + NADH + alpha-Tolualdehyde  (cytosol)
   Genes: KDHFCO_12640

6. 4-Hydroxyphenylethanol:NAD+ oxidoreductase, EC 1.1.1.1
   NAD + Tyrosol <=> H+ + NADH + 4-Hydroxyphenylacetaldehyde  (cytosol)
   Genes: KDHFCO_12640

7. rxn03282, EC 1.1.1.1
   NAD + 5beta-Cholestane-3alpha,7alpha,26-triol <=> H+ + NADH + 3alpha,7alpha-Dihydroxy-5beta-cholestan-26-al  (cytosol)
   Genes: KDHFCO_12640

8. 3,4-Dihydroxyphenylethyleneglycol:NAD+ oxidoreductase, EC 1.1.1.1
   NAD + 3,4-Dihydroxyphenylethyleneglycol <=> H+ + NADH + 3,4-Dihydroxymandelaldehyde  (cytosol)
   Genes: KDHFCO_12640

9. 3-Methylbutanol:NAD(P) oxidoreductase, EC 1.1.1.1
   NAD + Isoamyl alcohol <=> H+ + NADH + 3-Methylbutanal  (cytosol)
   Genes: KDHFCO_12640

10. 1-hydroxymethylnaphthalene:NAD+ oxidoreductase, EC 1.1.1.1
   NAD + 1-Naphthalenemethanol <=> H+ + NADH + 1-Naphthaldehyde  (cytosol)
   Genes: KDHFCO_12640

11. (2-naphthyl)methanol:NAD+ oxidoreductase, EC 1.1.1.1
   NAD + (2-Naphthyl)methanol <=> H+ + NADH + 2-Naphthaldehyde  (cytosol)
   Genes: KDHFCO_12640

12. Trichloroethanol:NAD+ oxidoreductase, EC 1.1.1.1
   H+ + NADH + Chloral hydrate => H2O + NAD + Trichloroethanol  (cytosol)
   Genes: KDHFCO_12640

13. alcophosphamide:NAD+ oxidoreductase, EC 1.1.1.1
   H+ + NADH + Aldophosphamide <=> NAD + Alcophosphamide  (cytosol)
   Genes: KDHFCO_12640

14. 2-phenyl-1,3-propanediol monocarbamate:NAD+ oxidoreductase, EC 1.1.1.1
   NAD + 2-Phenyl-1,3-propanediol monocarbamate <=> H+ + NADH + 3-Carbamoyl-2-phenylpropionaldehyde  (cytosol)
   Genes: KDHFCO_12640

15. 4-hydroxy-5-phenyltetrahydro-1,3-oxazin-2-one:NAD+ oxidoreductase, EC 1.1.1.1
   NAD + 4-Hydroxy-5-phenyltetrahydro-1,3-oxazin-2-one <=> H+ + NADH + 5-Phenyl-1,3-oxazinane-2,4-dione  (cytosol)
   Genes: KDHFCO_12640

16. trans-3-Chloro-2-propene-1-ol:NAD+ oxidoreductase, EC 1.1.1.1
   NAD + trans-3-Chloro-2-propene-1-ol <=> H+ + NADH + 3-Chloroallyl aldehyde  (cytosol)
   Genes: KDHFCO_12640

17. cis-3-Chloro-2-propene-1-ol:NAD+ oxidoreductase, EC 1.1.1.1
   NAD + cis-3-Chloro-2-propene-1-ol <=> H+ + NADH + cis-3-Chloroallyl aldehyde  (cytosol)
   Genes: KDHFCO_12640

Subsystem: pyruvate fermentation to ethanol II